Gut microbiome atlas model msp_0475: Terpenoid backbone biosynthesis
Organism: Prevotella sp. CAG:891 (metagenomic species pangenome msp_0475)
16 reactions.
The model file names no subsystems; reactions are grouped by the subsystem or pathway that their identifiers have in BiGG, VMH, KEGG or MetaCyc, so a group may be only a fragment of its pathway.

- 2 NAD + CoA + Mevalonic acid <-> 2 NADH + 2 H+ + HMG-CoA in the cytosol. (R)-Mevalonate:NAD+ oxidoreductase (CoA-acetylating) (EC 1.1.1.88), no gene assigned.
- ATP + 5-phosphomevalonate <-> ADP + 5-diphosphomevalonate in the cytosol. ATP:(R)-5-phosphomevalonate phosphotransferase (EC 2.7.4.2), no gene assigned.
- ATP + 5-diphosphomevalonate -> ADP + Phosphate + CO2 + Isopentenyldiphosphate in the cytosol. ATP:(R)-5-diphosphomevalonate carboxy-lyase (dehydrating) (EC 4.1.1.33), no gene assigned.
- Isopentenyldiphosphate <-> DMAPP in the cytosol. Isopentenyl-diphosphate delta3-delta2-isomerase (EC 5.3.3.2), no gene assigned.
- Isopentenyldiphosphate + DMAPP -> PPi + Geranyldiphosphate in the cytosol. Dimethylallyl-diphosphate:isopentenyl-diphosphate (EC 2.5.1.1, 2.5.1.10, 2.5.1.29), no gene assigned.
- Isopentenyldiphosphate + Geranyldiphosphate -> PPi + Farnesyldiphosphate in the cytosol. Geranyl-diphosphate:isopentenyl-diphosphate geranyltrans-transferase (EC 2.5.1.1, 2.5.1.10, 2.5.1.29), no gene assigned.
- Isopentenyldiphosphate + Farnesyldiphosphate -> PPi + Geranylgeranyl diphosphate in the cytosol. trans,trans-Farnesyl-diphosphate:isopentenyl-diphosphate (EC 2.5.1.29), no gene assigned.
- 3 Isopentenyldiphosphate + Farnesyldiphosphate -> 3 PPi + all-trans-Hexaprenyl diphosphate in the cytosol. Hexaprenyl-pyrophosphate-synthase (EC 2.5.1.83), no gene assigned.
- 7 Isopentenyldiphosphate + trans,trans,cis-Geranylgeranyl diphosphate -> 7 PPi + Bactoprenyl diphosphate in the cytosol. di-trans,poly-cis-Decaprenyl-diphosphate:isopentenyl-diphosphate (EC 2.5.1.31), no gene assigned.
- CTP + 2-C-methyl-D-erythritol4-phosphate <-> PPi + 4--cytidine5-diphospho-2-C-methyl-D-erythritol in the cytosol. CTP: 2-C-Methyl-D-erythritol 4-phosphate cytidylyltransferase (EC 2.7.7.60), no gene assigned.
- ATP + 4--cytidine5-diphospho-2-C-methyl-D-erythritol <-> ADP + 2-phospho-4--cytidine5-diphospho-2-C-methyl-D-erythritol in the cytosol. ATP: 4-(Cytidine 5'-diphospho)-2-C-methyl-D-erythritol (EC 2.7.1.148), no gene assigned.
- CMP + 2-C-methyl-D-erythritol2-4-cyclodiphosphate -> 2-phospho-4--cytidine5-diphospho-2-C-methyl-D-erythritol in the cytosol. 2-Phospho-4-(cytidine 5'-diphospho)-2-C-methyl-D-erythritol (EC 4.6.1.12), no gene assigned.
- NADP + 2-C-methyl-D-erythritol4-phosphate <-> NADPH + H+ + 1-deoxy-D-xylulose5-phosphate in the cytosol. 1-Deoxy-D-xylulose-5-phosphate isomeroreductase (EC 1.1.1.267), no gene assigned.
- 2-C-methyl-D-erythritol2-4-cyclodiphosphate + 2 Reducedferredoxin <-> H2O + 1-Hydroxy-2-methyl-2-butenyl 4-diphosphate + 2 Oxidizedferredoxin in the cytosol. (E)-4-hydroxy-3-methylbut-2-en-1-yl-diphosphate:oxidized ferredoxinoxidoreductase (hydrating) (EC 1.17.7.1), no gene assigned.
- NADPH + H+ + 1-Hydroxy-2-methyl-2-butenyl 4-diphosphate -> H2O + NADP + Isopentenyldiphosphate in the cytosol. isopentenyl-diphosphate:NAD(P)+ oxidoreductase (EC 1.17.1.2), no gene assigned.
- NADH + H+ + 1-Hydroxy-2-methyl-2-butenyl 4-diphosphate -> H2O + NAD + DMAPP in the cytosol. 1-hydroxy-2-methyl-2-(E)-butenyl 4-diphosphate reductase (dmpp) (EC 1.17.1.2), no gene assigned.